De Novo Triacylglycerol Biosynthesis TG(15:0/22:1(13Z)/22:4(7Z,10Z,13Z,16Z)) (SMP0073837, PW074853)

Organism: Bos taurus
Category: Metabolic

Steps
1. NADH + Dihydroxyacetone phosphate + Hydrogen Ion => NAD + Glycerol 3-phosphate; catalysed by Glycerol-3-phosphate dehydrogenase [NAD(+)], cytoplasmic (GPD1)
2. Pentadecanoyl-CoA + Glycerol 3-phosphate => Coenzyme A + LPA(15:0/0:0); catalysed by Dihydroxyacetone phosphate acyltransferase (GNPAT)
3. Transport: LPA(15:0/0:0) [Mitochondrial Outer Membrane] => LPA(15:0/0:0) [Endoplasmic Reticulum Membrane]
4. LPA(15:0/0:0) + Erucoyl-CoA => Coenzyme A + PA(15:0/22:1(13Z)); catalysed by 1-acyl-sn-glycerol-3-phosphate acyltransferase alpha (AGPAT1)
5. PA(15:0/22:1(13Z)) + Water => DG(15:0/22:1(13Z)/0:0) + Phosphate; catalysed by Lipin 1 (LPIN1)
6. DG(15:0/22:1(13Z)/0:0) + Adrenoyl-CoA => Coenzyme A + TG(15:0/22:1(13Z)/22:4(7Z,10Z,13Z,16Z)); catalysed by Diacylglycerol O-acyltransferase 1 (DGAT1)

Linked pathways
Glycolysis via Dihydroxyacetone phosphate

Proteins
Glycerol-3-phosphate dehydrogenase [NAD(+)], cytoplasmic (GPD1, Q5EA88); Dihydroxyacetone phosphate acyltransferase (GNPAT, A4IF87); Lipin 1 (LPIN1, E1BPE8); Diacylglycerol O-acyltransferase 1 (DGAT1, Q8MK44); 1-acyl-sn-glycerol-3-phosphate acyltransferase alpha (AGPAT1, Q95JH2)

Metabolites
Adrenoyl-CoA; Coenzyme A; DG(15:0/22:1(13Z)/0:0); Dihydroxyacetone phosphate; Erucoyl-CoA; Glycerol 3-phosphate; Hydrogen Ion; LPA(15:0/0:0); NAD; NADH; PA(15:0/22:1(13Z)); Pentadecanoyl-CoA; Phosphate; TG(15:0/22:1(13Z)/22:4(7Z,10Z,13Z,16Z)); Water

Summary
A triglyceride (TG, triacylglycerol, TAG, or triacylglyceride) is an ester derived from glycerol and three fatty acids. Triglycerides are the main constituents of body fat in humans and other animals, as well as vegetable fat. They are also present in the blood to enable the bidirectional transference of adipose fat and blood glucose from the liver, and are a major component of human skin oils (Wikipedia). De novo biosynthesis of triglycerides is also known as the phosphatidic acid pathway, and it is mainly associated with the liver and adipose tissue. All membrane-localized enzymes are coloured dark green in the image. First, dihydroxyacetone phosphate (or glycerone phosphate) from glycolysis is used by the cytosolic enzyme glycerol-3-phosphate dehydrogenase [NAD(+)] to synthesize sn-glycerol 3-phosphate. Second, the mitochondrial outer membrane enzyme glycerol-3-phosphate acyltransferase esterifies an acyl-group to the sn-1 position of sn-glycerol 3-phosphate to form 1-acyl-sn-glycerol 3-phosphate (lysophosphatidic acid or LPA). The next three steps are localized to the endoplasmic reticulum membrane. The enzyme 1-acyl-sn-glycerol-3-phosphate acyltransferase converts LPA into phosphatidic acid (1,2-diacyl-sn-glycerol 3-phosphate) by esterifying an acyl-group to the sn-2 position of the glycerol backbone. Next, magnesium-dependent phosphatidate phosphatase catalyzes the conversion of phosphatidic acid into diacylglycerol. Last, the enzyme diacylglycerol O-acyltransferase synthesizes triacylglycerol from diacylglycerol and a fatty acyl-CoA.